Cardiolipin Biosynthesis CL(16:1(9Z)/18:2(9Z,12Z)/16:0/18:1(9Z)) (SMP0641084)

Organism: Rattus norvegicus
Category: Metabolite Pathway / Metabolic
Propagated by homology from SMP0210237

Summary:
Cardiolipin (CL) is an important component of the inner mitochondrial membrane where it constitutes about 20% of the total lipid composition. It is essential for the optimal function of numerous enzymes that are involved in mitochondrial energy metabolism (Wikipedia). Cardiolipin biosynthesis occurs mainly in the mitochondria, but there also exists an alternative synthesis route for CDP-diacylglycerol that takes place in the endoplasmic reticulum. This second route may supplement this pathway. All membrane-localized enzymes are coloured dark green in the image. First, dihydroxyacetone phosphate (or glycerone phosphate) from glycolysis is used by the cytosolic enzyme glycerol-3-phosphate dehydrogenase [NAD(+)] to synthesize sn-glycerol 3-phosphate. Second, the mitochondrial outer membrane enzyme glycerol-3-phosphate acyltransferase esterifies an acyl-group to the sn-1 position of sn-glycerol 3-phosphate to form 1-acyl-sn-glycerol 3-phosphate (lysophosphatidic acid or LPA). Third, the enzyme 1-acyl-sn-glycerol-3-phosphate acyltransferase converts LPA into phosphatidic acid (PA or 1,2-diacyl-sn-glycerol 3-phosphate) by esterifying an acyl-group to the sn-2 position of the glycerol backbone. PA is then transferred to the inner mitochondrial membrane to continue cardiolipin synthesis. Fourth, magnesium-dependent phosphatidate cytidylyltransferase catalyzes the conversion of PA into CDP-diacylglycerol. Fifth, CDP-diacylglycerol--glycerol-3-phosphate 3-phosphatidyltransferase synthesizes phosphatidylglycerophosphate (PGP). Sixth, phosphatidylglycerophosphatase and protein-tyrosine phosphatase dephosphorylates PGP to form phosphatidylglycerol (PG). Last, cardiolipin synthase catalyzes the synthesis of cardiolipin by transferring a phosphatidyl group from a second CDP-diacylglycerol to PG. It requires a divalent metal cation cofactor.

References:
PMID 15057822, PMID 22673903, PMID 15489334, PMID 15632090